Cardiolipin Biosynthesis CL(20:4(5Z,8Z,11Z,14Z)/20:2(11Z,14Z)/20:4(5Z,8Z,11Z,14Z)/22:5(4Z,7Z,10Z,13Z,16Z)) (SMP0713272)

Organism: Rattus norvegicus
Category: Metabolite Pathway / Metabolic

Description
Cardiolipin (CL) is an important component of the inner mitochondrial membrane where it constitutes about 20% of the total lipid composition. It is essential for the optimal function of numerous enzymes that are involved in mitochondrial energy metabolism (Wikipedia). Cardiolipin biosynthesis occurs mainly in the mitochondria, but there also exists an alternative synthesis route for CDP-diacylglycerol that takes place in the endoplasmic reticulum. This second route may supplement this pathway. All membrane-localized enzymes are coloured dark green in the image. First, dihydroxyacetone phosphate (or glycerone phosphate) from glycolysis is used by the cytosolic enzyme glycerol-3-phosphate dehydrogenase [NAD(+)] to synthesize sn-glycerol 3-phosphate. Second, the mitochondrial outer membrane enzyme glycerol-3-phosphate acyltransferase esterifies an acyl-group to the sn-1 position of sn-glycerol 3-phosphate to form 1-acyl-sn-glycerol 3-phosphate (lysophosphatidic acid or LPA). Third, the enzyme 1-acyl-sn-glycerol-3-phosphate acyltransferase converts LPA into phosphatidic acid (PA or 1,2-diacyl-sn-glycerol 3-phosphate) by esterifying an acyl-group to the sn-2 position of the glycerol backbone. PA is then transferred to the inner mitochondrial membrane to continue cardiolipin synthesis. Fourth, magnesium-dependent phosphatidate cytidylyltransferase catalyzes the conversion of PA into CDP-diacylglycerol. Fifth, CDP-diacylglycerol--glycerol-3-phosphate 3-phosphatidyltransferase synthesizes phosphatidylglycerophosphate (PGP). Sixth, phosphatidylglycerophosphatase and protein-tyrosine phosphatase dephosphorylates PGP to form phosphatidylglycerol (PG). Last, cardiolipin synthase catalyzes the synthesis of cardiolipin by transferring a phosphatidyl group from a second CDP-diacylglycerol to PG. It requires a divalent metal cation cofactor.

References
PMID 15057822, PMID 22673903, PMID 15489334, PMID 15632090